AGORA2 Agrobacterium tumefaciens CCNWGS0286: Aminosugar metabolism
Organism: Agrobacterium tumefaciens CCNWGS0286
13 reactions and 19 genes.

1. Hexosaminidase (AHEXASE3), EC 3.2.1.52
   N,N-diacetylchitobiose + H2O <-> 2 N-acetyl-D-glucosamine  (cytosol)
   Genes: ATCR1_RS09390

2. N-Acetylglucosamine 2-Epimerase (ACGAM2E), EC 5.1.3.8
   N-acetyl-D-glucosamine <-> N-acetyl-D-mannosamine  (cytosol)
   Genes: ATCR1_RS06825

3. N-Acetyl-D-Mannosamine Kinase (AMANK), EC 2.7.1.60
   N-acetyl-D-mannosamine + ATP -> N-acetyl-D-mannosamine 6-phosphate(2-) + ADP + H+  (cytosol)
   Genes: ATCR1_RS09455

4. N-Acetylglucosamine Kinase (ACGAMK), EC 2.7.1.59
   N-acetyl-D-glucosamine + ATP -> N-acetyl-D-glucosamine 6-phosphate(2-) + ADP + H+  (cytosol)

5. N-Acetylglucosamine-6-Phosphate Deacetylase (AGDC), EC 3.5.1.25
   N-acetyl-D-glucosamine 6-phosphate(2-) + H2O -> Acetate + D-Glucosamine 6-phosphate  (cytosol)
   Genes: ATCR1_RS09450

6. Glucosamine-6-Phosphate Deaminase (G6PDA), EC 3.5.99.6
   D-Glucosamine 6-phosphate + H2O -> D-Fructose 6-phosphate + Ammonium  (cytosol)
   Genes: ATCR1_RS09445

7. Glutamine-Fructose-6-Phosphate Transaminase (GF6PTA), EC 2.6.1.16
   D-Fructose 6-phosphate + L-glutamine -> D-Glucosamine 6-phosphate + L-glutamate  (cytosol)
   Genes: 1082932.3.3672.peg

8. beta-1,4-N-acetylmannosaminyltransferase (UACMAMAT), EC 2.4.1.187
   UDP-N-acetyl-D-mannosamine + Undecaprenyl diphospho N-acetyl-glucosamine <-> N-Acetyl-beta-D-mannosaminyl-1,4-N-acetyl-D- glucosaminyldiphosphoundecaprenol + H+ + UDP  (cytosol)
   Genes: ATCR1_RS03765

9. UDP-N-Acetylglucosamine Diphosphorylase (UAGDP), EC 2.7.7.23
   N-Acetyl-D-glucosamine 1-phosphate + H+ + UTP -> Diphosphate + UDP-N-acetyl-alpha-D-glucosamine(2-)  (cytosol)
   Genes: 1082932.3.3671_5_4.peg

10. UDP-N-Acetylglucosamine 4-Epimerase (UAG4E), EC 5.1.3.7
   UDP-N-acetyl-alpha-D-glucosamine(2-) <-> UDP-N-acetyl-D-galactosamine(2-)  (cytosol)
   Genes: ATCR1_RS17255 or ATCR1_RS02655 or ATCR1_RS11505 or ATCR1_RS20045 or ATCR1_RS14895 or ATCR1_RS04040 or ATCR1_RS13785

11. UDP-N-acetylglucosamine acyltransferase (UAGAAT), EC 2.3.1.129
   (R)-3-Hydroxytetradecanoyl-[acyl-carrier protein] + UDP-N-acetyl-alpha-D-glucosamine(2-) <-> acyl carrier protein + UDP-3-O-(3-hydroxytetradecanoyl)-N-acetylglucosamine  (cytosol)
   Genes: ATCR1_RS01685

12. UDP-N-acetylglucosamine 1-carboxyvinyltransferase (EC 2.5.1.7) (UAGCVT_r)
   Phosphoenolpyruvate + UDP-N-acetyl-alpha-D-glucosamine(2-) <-> phosphate + UDP-N-acetyl-3-O-(1-carboxyvinyl)-D-glucosamine  (cytosol)
   Genes: ATCR1_RS03995

13. UDPgalactopyranose mutase (UDPGALM), EC 5.4.99.9
   UDP-D-galactose(2-) -> UDP-D-galacto-1,4-furanose  (cytosol)
   Genes: ATCR1_RS11480 or ATCR1_RS24285